76857.9 (emmamglass/PATHGENN): Transport
Organism: Fusobacterium polymorphum
33 reactions.
The model file names no subsystems; reactions are grouped by the subsystem or pathway that their identifiers have in BiGG, VMH, KEGG or MetaCyc, so a group may be only a fragment of its pathway.

reaction | equation | compartment | EC | gene rule | PMID
rxn08920_c: L-methionine transport via diffusion (extracellular to periplasm) | L-Methionine [extracellular] -> L-Methionine [cytosol] | several | - | - | -
rxn09339_c: L-tyrosine transport via diffusion (extracellular to periplasm) | L-Tyrosine [extracellular] -> L-Tyrosine [cytosol] | several | - | - | -
rxn08721_c: L-histidine transport via diffusion (extracellular to periplasm) | L-Histidine [extracellular] -> L-Histidine [cytosol] | several | - | - | -
rxn32502_c: - | L-Glutamate [extracellular] + L-Proline [extracellular] -> L-Glutamate [cytosol] + L-Proline [cytosol] | several | - | - | -
rxn08241_c: cobalt (Co+2) transport via diffusion (extracellular to periplasm) | Co2+ [extracellular] -> Co2+ [cytosol] | several | - | - | -
rxn13097_c: Vitamin B6 Transport (Plasma Membrane) | Pyridoxol [extracellular] -> Pyridoxol [cytosol] | several | - | - | -
rxn09121_c: phosphate transport via diffusion (extracellular to periplasm) | Phosphate [extracellular] -> Phosphate [cytosol] | several | - | - | -
rxn29122_c: TRANS-RXN0-240.cp | BIOT [extracellular] -> BIOT [cytosol] | several | - | - | -
rxn05616_c: magnesium transport in/out via permease (no H+) | Mg [extracellular] -> Mg [cytosol] | several | 1.A.35.-.- | - | -
rxn08155_c: L-arginine transport via diffusion (extracellular to periplasm) | L-Arginine [extracellular] -> L-Arginine [cytosol] | several | - | - | -
rxn29888_c: Folate Transport (Plasma Membrane) | Folate [extracellular] -> Folate [cytosol] | several | - | - | -
rxn05245_c: Trans-Rxnbwi-115362.Ce.Maizeexp.Val_Val | L-Valine [extracellular] -> L-Valine [cytosol] | several | - | - | -
rxn08747_c: L-isoleucine transport via diffusion (extracellular to periplasm) | L-Isoleucine [extracellular] -> L-Isoleucine [cytosol] | several | - | - | -
rxn05224_c: Riboflavin permease | Riboflavin [extracellular] -> Riboflavin [cytosol] | several | - | - | -
rxn05222_c: tryptophan uptake | L-Tryptophan [extracellular] -> L-Tryptophan [cytosol] | several | - | - | -
rxn09307_c: L-threonine transport via diffusion (extracellular to periplasm) | L-Threonine [extracellular] -> L-Threonine [cytosol] | several | - | - | -
rxn08786_c: L-leucine transport via diffusion (extracellular to periplasm) | L-Leucine [extracellular] -> L-Leucine [cytosol] | several | - | - | -
rxn05206_c: Potassium uptake | K+ [extracellular] -> K+ [cytosol] | several | 1.A.1.-.- | - | -
rxn08186_c: calcium (Ca+2) transport via diffusion (extracellular to periplasm) | Ca2+ [extracellular] -> Ca2+ [cytosol] | several | - | - | -
rxn08947_c: manganese transport in via permease (no H+) | Mn2+ [extracellular] -> Mn2+ [cytosol] | several | - | - | -
rxn08234_c: chloride (Cl-1) transport via diffusion (extracellular to periplasm) | Cl- [extracellular] -> Cl- [cytosol] | several | - | - | -
rxn10867_c: Nicotinamide Transport | Nicotinamide [extracellular] -> Nicotinamide [cytosol] | several | - | - | -
rxn08856_c: L-lysine transport via diffusion (extracellular to periplasm) | L-Lysine [extracellular] -> L-Lysine [cytosol] | several | - | - | -
rxn08284_c: L-cysteine transport via diffusion (extracellular to periplasm) | L-Cysteine [extracellular] -> L-Cysteine [cytosol] | several | - | - | -
rxn09247_c: L-serine via sodium symport (periplasm) | L-Serine [extracellular] + Na+ [extracellular] -> L-Serine [cytosol] + Na+ [cytosol] | several | - | - | -
rxn05220_c: Trans-Rxnbwi-115362.Ce.Maizeexp.Asn_Asn | L-Asparagine [extracellular] -> L-Asparagine [cytosol] | several | - | - | -
rxn08737_c: Hypoxanthine transport via diffusion (extracellular to periplasm) | HYXN [extracellular] -> HYXN [cytosol] | several | - | - | -
rxn05215_c: Alanine-Sodium Symporter | L-Alanine [extracellular] + Na+ [extracellular] -> L-Alanine [cytosol] + Na+ [cytosol] | several | - | - | -
rxn08661_c: glycine transport in via sodium symport (periplasm) | Glycine [extracellular] + Na+ [extracellular] -> Glycine [cytosol] + Na+ [cytosol] | several | - | - | -
rxn08617_c: glucose transport via diffusion (extracellular to periplasm) | D-Glucose [extracellular] -> D-Glucose [cytosol] | several | - | - | -
rxn34357_c: Aspartate:Na+ symporter | L-Aspartate [extracellular] + Na+ [extracellular] -> L-Aspartate [cytosol] + Na+ [cytosol] | several | - | - | -
rxn09118_c: L-phenylalanine transport via diffusion (extracellular to periplasm) | L-Phenylalanine [extracellular] -> L-Phenylalanine [cytosol] | several | - | - | -
rxn08625_c: L-glutamine transport via diffusion (extracellular to periplasm) | L-Glutamine [extracellular] -> L-Glutamine [cytosol] | several | - | - | -